Lactobacillus delbrueckii subsp. bulgaricus strain Lb1-GS-1 (Tjmoutinho/Lactobacillus): Drug metabolism - cytochrome P450
Organism: Lactobacillus delbrueckii subsp. bulgaricus
3 reactions and 4 genes.
The model file names no subsystems; reactions are grouped by the subsystem or pathway that their identifiers have in BiGG, VMH, KEGG or MetaCyc, so a group may be only a fragment of its pathway.

reaction | equation | compartment | EC | gene rule | PMID
4-hydroxy-5-phenyltetrahydro-1,3-oxazin-2-one:NAD+ oxidoreductase | NAD + 4-Hydroxy-5-phenyltetrahydro-1,3-oxazin-2-one ⇌ NADH + H+ + 5-Phenyl-1,3-oxazinane-2,4-dione | cytosol | 1.1.1.1 | 1585_._18_._peg_._548 or 1585_._18_._peg_._688 or 1585_._18_._peg_._689 or 1585_._18_._peg_._690 | -
alcophosphamide:NAD+ oxidoreductase | NADH + H+ + Aldophosphamide ⇌ NAD + Alcophosphamide | cytosol | 1.1.1.1 | 1585_._18_._peg_._548 or 1585_._18_._peg_._688 or 1585_._18_._peg_._689 or 1585_._18_._peg_._690 | -
2-phenyl-1,3-propanediol monocarbamate:NAD+ oxidoreductase | NAD + 2-Phenyl-1,3-propanediol monocarbamate ⇌ NADH + H+ + 3-Carbamoyl-2-phenylpropionaldehyde | cytosol | 1.1.1.1 | 1585_._18_._peg_._548 or 1585_._18_._peg_._688 or 1585_._18_._peg_._689 or 1585_._18_._peg_._690 | -